One subsystem of JB_bin_5_pep (JianfengLiu1/Biohydrogen_GEMs_iMeta), a genome-scale metabolic model of an organism or community that the file does not name: 7 reactions and 4 genes.
The model file names no subsystems; reactions are grouped by the subsystem or pathway that their identifiers have in BiGG, VMH, KEGG or MetaCyc, so a group may be only a fragment of its pathway.

reaction | equation | compartment | EC | gene rule | PMID
4-(cytidine 5'-diphospho)-2-C-methyl-D-erythritol kinase | 4-(cytidine 5'-diphospho)-2-C-methyl-D-erythritol + ATP => 2-phospho-4-(cytidine 5'-diphospho)-2-C-methyl-D-erythritol + ADP + H+ | cytosol | - | JB_bin_5_GM001068 | -
ATP:GTP 3'-diphosphotransferase | ATP + GTP => AMP + Guanosine 3'-diphosphate 5'-triphosphate + H+ | cytosol | 2.7.6.5 | JB_bin_5_GM000998 | -
Nucleotide phosphatase | Nicotinate D-ribonucleoside + Phosphate <=> Nicotinate + Alpha-D-Ribose 1-phosphate + H+ | cytosol | - | - | -
Pantothenate synthase | Beta-Alanine + ATP + (R)-Pantoate => AMP + (R)-Pantothenate + Diphosphate + H+ | cytosol | - | JB_bin_5_GM000979 | -
Pantothenate kinase | ATP + (R)-Pantothenate => D-4'-Phosphopantothenate + ADP + H+ | cytosol | - | - | -
Hydrogen peroxide reductase (thioredoxin) | Hydrogen peroxide + Reduced thioredoxin => 2 H2O + Oxidized thioredoxin | cytosol | 1.11.1.15, 1.11.1.16 | JB_bin_5_GM000308 | -
Thiazole phosphate synthesis | ATP + L-Cysteine + 1-deoxy-D-xylulose 5-phosphate + L-Tyrosine => 4-Hydroxy-benzyl alcohol + 4-Methyl-5-(2-phosphoethyl)-thiazole + L-Alanine + AMP + CO2 + H2O + Diphosphate | cytosol | - | - | -

Subsystem: Cofactor and Prosthetic Group Metabolism